One subsystem of AGORA2 Shigella sonnei str Moseley, a genome-scale metabolic model of Shigella sonnei str Moseley, version 2.01: 13 reactions and 12 genes.

reaction | equation | compartment | EC | gene rule | PMID
adenylsuccinate lyase | N6-(1,2-Dicarboxyethyl)-AMP ⇌ AMP + Fumarate | cytosol | 4.3.2.2 | BE03_RS17185 | -
adenylosuccinate lyase | (S)-2-[5-Amino-1-(5-phospho-D-ribosyl)imidazole-4-carboxamido]succinate ⇌ 5-Amino-1-(5-Phospho-D-ribosyl)imidazole-4-carboxamide + Fumarate | cytosol | 4.3.2.2 | BE03_RS17185 | -
Phosphoribosylaminoimidazolecarboxamide Formyltransferase | 10-Formyltetrahydrofolate + 5-Amino-1-(5-Phospho-D-ribosyl)imidazole-4-carboxamide ⇌ 5-Formamido-1-(5-phospho-D-ribosyl)imidazole-4-carboxamide + 5,6,7,8-Tetrahydrofolate | cytosol | 2.1.2.3 | 754077.4.5147_12.peg | -
IMP Cyclohydrolase | H2O + IMP ⇌ 5-Formamido-1-(5-phospho-D-ribosyl)imidazole-4-carboxamide | cytosol | 2.1.2.3, 3.5.4.10 | 754077.4.5147_12.peg | -
Glutamine Phosphoribosyldiphosphate Amidotransferase | L-glutamine + H2O + 5-Phospho-alpha-D-ribose 1-diphosphate → L-glutamate + Diphosphate + 5-Phospho-beta-D-ribosylamine | cytosol | 2.4.2.14 | 754077.4.3007.peg | -
phosphoribosylglycinamide synthetase | ATP + Glycine + 5-Phospho-beta-D-ribosylamine → ADP + N1-(5-Phospho-D-ribosyl)glycinamide + H+ + phosphate | cytosol | 6.3.4.13 | 754077.4.5146.peg | -
phosphoribosylglycinamide formyltransferase, irreversible | 10-Formyltetrahydrofolate + N1-(5-Phospho-D-ribosyl)glycinamide → N2-Formyl-N1-(5-phospho-D-ribosyl)glycinamide + H+ + 5,6,7,8-Tetrahydrofolate | cytosol | 2.1.2.2 | 754077.4.3245_3.peg | -
Phosphoribosylformylglycinamidine Synthase | ATP + N2-Formyl-N1-(5-phospho-D-ribosyl)glycinamide + L-glutamine + H2O → ADP + 2-(Formamido)-N1-(5-phospho-D-ribosyl)acetamidine + L-glutamate + H+ + phosphate | cytosol | 6.3.5.3 | 754077.4.3309_5_6.peg or 754077.4.3309_5_6.peg | -
phosphoribosylaminoimidazole synthase | ATP + 2-(Formamido)-N1-(5-phospho-D-ribosyl)acetamidine → ADP + 5-amino-1-(5-phospho-D-ribosyl)imidazole + 2 H+ + phosphate | cytosol | 6.3.3.1 | 754077.4.3244_8.peg | -
Phosphoribosylaminoimidazole carboxylase | 5-amino-1-(5-phospho-D-ribosyl)imidazole + ATP + Bicarbonate → 5-amino-1-(5-phospho-D-ribosyl)imidazole-4-carboxylate + ADP + H+ + phosphate | cytosol | 4.1.1.21 | 754077.4.702_22.peg or 754077.4.703_9.peg | -
phosphoribosylaminoimidazolesuccinocarboxamide synthase | 5-amino-1-(5-phospho-D-ribosyl)imidazole-4-carboxylate + L-aspartate + ATP → (S)-2-[5-Amino-1-(5-phospho-D-ribosyl)imidazole-4-carboxamido]succinate + ADP + H+ + phosphate | cytosol | 6.3.2.6 | 754077.4.3216_10.peg | -
GAR transformylase-T | ATP + Formate + N1-(5-Phospho-D-ribosyl)glycinamide → ADP + N2-Formyl-N1-(5-phospho-D-ribosyl)glycinamide + H+ + phosphate | cytosol | 2.1.2.- | BE03_RS16500 | -
Insosine Kinase | ATP + Inosine → ADP + H+ + IMP | cytosol | 2.7.1.73 | BE03_RS20550 | -

Genes: BE03_RS17185, 754077.4.5147_12.peg, 754077.4.702_22.peg, 754077.4.703_9.peg, 754077.4.3245_3.peg, BE03_RS16500, 754077.4.3007.peg, BE03_RS20550, 754077.4.5146.peg, 754077.4.3244_8.peg, 754077.4.3216_10.peg, 754077.4.3309_5_6.peg

Subsystem: Purine synthesis